# Microbial metabolism in diverse environments - Uruburuella testudinis (part 2 of 2)
KEGG pathway ute01120
Organism: Uruburuella testudinis (Prokaryotes > Bacteria > Betaproteobacteria > Uruburuella)
Genes are placed on KEGG's reference pathway by orthology. The organism may not use every step.
Only part of this genome's gene assignments is listed here.

[Further reactions]
* L-Glutamate <=> L-Glutamine. 2 L-Glutamate + NADP+ <=> L-Glutamine + 2-Oxoglutarate + NADPH + H+ (R00114, EC 1.4.1.13). Catalysed by glutamate synthase (NADPH) large chain: gltB; glutamate synthase (NADPH) small chain: LVJ83_06420.
* 2-Oxoglutarate <=> Succinyl-CoA. 2-Oxoglutarate + CoA + NAD+ <=> Succinyl-CoA + CO2 + NADH + H+ (R08549, EC 1.2.1.105). Catalysed by 2-oxoglutarate dehydrogenase E1 component: LVJ83_05135; dihydrolipoyl dehydrogenase: LVJ83_03805, lpdA; 2-oxoglutarate dehydrogenase E2 component (dihydrolipoamide succinyltransferase): odhB (LVJ83_05140).
* 4-Aminobutanoate <=> Succinate semialdehyde. 4-Aminobutanoate + 2-Oxoglutarate <=> Succinate semialdehyde + L-Glutamate (R01648, EC 2.6.1.19). Catalysed by 4-aminobutyrate aminotransferase: gabT (LVJ83_10955).
* L-Glutamate <=> L-Glutamyl-tRNA(Glu). tRNA(Glu) + L-Glutamate + ATP <=> L-Glutamyl-tRNA(Glu) + Diphosphate + AMP (R05578, EC 6.1.1.17). Catalysed by glutamyl-tRNA synthetase: gltX (LVJ83_00170).
* L-Glutamyl-tRNA(Glu) <=> (S)-4-Amino-5-oxopentanoate. L-Glutamyl-tRNA(Glu) + NADPH + H+ <=> (S)-4-Amino-5-oxopentanoate + tRNA(Glu) + NADP+ (R04109, EC 1.2.1.70). Catalysed by glutamyl-tRNA reductase: hemA (LVJ83_06505).
* (S)-4-Amino-5-oxopentanoate <=> 5-Aminolevulinate. 5-Aminolevulinate <=> (S)-4-Amino-5-oxopentanoate (R02272, EC 5.4.3.8). Catalysed by glutamate-1-semialdehyde 2,1-aminomutase: hemL (LVJ83_01645).
* 5-Aminolevulinate <=> Porphobilinogen. 2 5-Aminolevulinate <=> Porphobilinogen + 2 H2O (R00036, EC 4.2.1.24). Catalysed by porphobilinogen synthase: hemB (LVJ83_10515).
* Porphobilinogen <=> Hydroxymethylbilane. 4 Porphobilinogen + H2O <=> Hydroxymethylbilane + 4 Ammonia (R00084, EC 2.5.1.61). Catalysed by hydroxymethylbilane synthase: hemC (LVJ83_09245).
* Hydroxymethylbilane <=> Uroporphyrinogen III. Hydroxymethylbilane <=> Uroporphyrinogen III + H2O (R03165, EC 4.2.1.75). Catalysed by uroporphyrinogen-III synthase: LVJ83_09240.
* Uroporphyrinogen III <=> Precorrin 2. 2 S-Adenosyl-L-methionine + Uroporphyrinogen III <=> 2 S-Adenosyl-L-homocysteine + Precorrin 2 (R03194, EC 2.1.1.107). Catalysed by uroporphyrin-III C-methyltransferase / precorrin-2 dehydrogenase / sirohydrochlorin ferrochelatase: cysG (LVJ83_07360); uroporphyrin-III C-methyltransferase: LVJ83_09235.
* Precorrin 2 <=> Sirohydrochlorin. Precorrin 2 + NAD+ <=> Sirohydrochlorin + NADH + H+ (R03947, EC 1.3.1.76). Catalysed by uroporphyrin-III C-methyltransferase / precorrin-2 dehydrogenase / sirohydrochlorin ferrochelatase: cysG.
* Isocitrate <=> Glyoxylate. Isocitrate <=> Succinate + Glyoxylate (R00479, EC 4.1.3.1). Catalysed by isocitrate/methylisocitrate lyase: LVJ83_12335.
* D-Ribose 5-phosphate <=> 5-Phospho-alpha-D-ribose 1-diphosphate. ATP + D-Ribose 5-phosphate <=> AMP + 5-Phospho-alpha-D-ribose 1-diphosphate (R01049, EC 2.7.6.1). Catalysed by ribose-phosphate pyrophosphokinase: LVJ83_10770.
* L-Serine <=> O-Acetyl-L-serine. L-Serine + Acetyl-CoA <=> O-Acetyl-L-serine + CoA (R00586, EC 2.3.1.30). Catalysed by serine O-acetyltransferase: cysE (LVJ83_10935).
* Hydrogen sulfide + O-Acetyl-L-serine <=> Acetate + L-Cysteine. O-Acetyl-L-serine + Hydrogen sulfide <=> L-Cysteine + Acetate (R00897, EC 2.5.1.47). Catalysed by cysteine synthase: cysK (LVJ83_05075).
* L-Serine <=> 5,10-Methylenetetrahydromethanopterin. L-Serine + 5,6,7,8-Tetrahydromethanopterin <=> 5,10-Methylenetetrahydromethanopterin + Glycine + H2O (R09099, EC 2.1.2.1). Catalysed by glycine hydroxymethyltransferase: LVJ83_06965.
* 2-Phospho-D-glycerate <=> 3-Phospho-D-glycerate (R01518, EC 5.4.2.11). Catalysed by 2,3-bisphosphoglycerate-dependent phosphoglycerate mutase: LVJ83_13195.
* alpha-D-Glucose 6-phosphate <=> beta-D-Fructose 6-phosphate (R02740, EC 5.3.1.9). Catalysed by glucose-6-phosphate isomerase: pgi.
* Toluate <=> cis-1,2-Dihydroxy-4-methylcyclohexa-3,5-diene-1-carboxylate. Toluate + Oxygen + NADPH + H+ <=> cis-1,2-Dihydroxy-4-methylcyclohexa-3,5-diene-1-carboxylate + NADP+ (R05291, EC 1.14.12.-). Catalysed by benzoate/toluate 1,2-dioxygenase subunit alpha: benA; benzoate/toluate 1,2-dioxygenase subunit beta: benB; benzoate/toluate 1,2-dioxygenase reductase component: LVJ83_07955.
* cis-1,2-Dihydroxy-4-methylcyclohexa-3,5-diene-1-carboxylate <=> 4-Methylcatechol. cis-1,2-Dihydroxy-4-methylcyclohexa-3,5-diene-1-carboxylate + NADP+ <=> 4-Methylcatechol + CO2 + NADPH + H+ (R05293, EC 1.3.1.67). Catalysed by dihydroxycyclohexadiene carboxylate dehydrogenase: LVJ83_07960.
* 4-Hydroxybenzoate <=> Phenol. 4-Hydroxybenzoate <=> Phenol + CO2 (R01238, EC 4.1.1.61). Catalysed by flavin prenyltransferase: LVJ83_08965.
* Formate <=> CO2. Formate + NAD+ <=> H+ + CO2 + NADH (R00519, EC 1.17.1.9). Catalysed by formate dehydrogenase major subunit: fdnG (LVJ83_06250); formate dehydrogenase iron-sulfur subunit: fdxH (LVJ83_06255).
* Benzoate <=> (1R,6S)-1,6-Dihydroxycyclohexa-2,4-diene-1-carboxylate. Benzoate + NADPH + H+ + Oxygen <=> (1R,6S)-1,6-Dihydroxycyclohexa-2,4-diene-1-carboxylate + NADP+ (R05622, EC 1.14.12.10). Catalysed by benzoate/toluate 1,2-dioxygenase subunit alpha: benA; benzoate/toluate 1,2-dioxygenase subunit beta: benB; benzoate/toluate 1,2-dioxygenase reductase component: LVJ83_07955.
* S-(Hydroxymethyl)glutathione <=> S-Formylglutathione. S-(Hydroxymethyl)glutathione + NAD+ <=> S-Formylglutathione + NADH + H+ (R06983, EC 1.1.1.284). Catalysed by S-(hydroxymethyl)glutathione dehydrogenase / alcohol dehydrogenase: LVJ83_08545.
* S-Formylglutathione <=> Formate. S-Formylglutathione + H2O <=> Formate + Glutathione (R00527, EC 3.1.2.12). Catalysed by S-formylglutathione hydrolase: fghA (LVJ83_08340).
* D-Gluconic acid <=> 6-Phospho-D-gluconate. ATP + D-Gluconic acid <=> ADP + 6-Phospho-D-gluconate (R01737, EC 2.7.1.12). Catalysed by gluconokinase: LVJ83_12560.
* L-Aspartate 4-semialdehyde <=> (2S,4S)-4-Hydroxy-2,3,4,5-tetrahydrodipicolinate. L-Aspartate 4-semialdehyde + Pyruvate <=> (2S,4S)-4-Hydroxy-2,3,4,5-tetrahydrodipicolinate + H2O (R10147, EC 4.3.3.7). Catalysed by 4-hydroxy-tetrahydrodipicolinate synthase: dapA (LVJ83_10590).
* 3-Hydroxypimeloyl-CoA <=> 3-Oxopimeloyl-CoA. 3-Hydroxypimeloyl-CoA + NAD+ <=> 3-Oxopimeloyl-CoA + NADH + H+ (R05305, EC 1.1.1.35). Catalysed by 3-hydroxyacyl-CoA dehydrogenase: LVJ83_01285.
* 3-Oxopimeloyl-CoA <=> Glutaryl-CoA. 3-Oxopimeloyl-CoA + CoA <=> Glutaryl-CoA + Acetyl-CoA (R05586, EC 2.3.1.16). Catalysed by acetyl-CoA acyltransferase: LVJ83_01290.
* Xanthine <=> Urate. Xanthine + NAD+ + H2O <=> Urate + NADH + H+ (R02103, EC 1.17.1.4). Catalysed by xanthine dehydrogenase small subunit: xdhA (LVJ83_09625); xanthine dehydrogenase large subunit: xdhB (LVJ83_09630).
* 5-Hydroxyisourate <=> 5-Hydroxy-2-oxo-4-ureido-2,5-dihydro-1H-imidazole-5-carboxylate. 5-Hydroxyisourate + H2O <=> 5-Hydroxy-2-oxo-4-ureido-2,5-dihydro-1H-imidazole-5-carboxylate (R06601, EC 3.5.2.17). Catalysed by 5-hydroxyisourate hydrolase: uraH (LVJ83_09995).
* (S)-Allantoin <=> Allantoate. (S)-Allantoin + H2O <=> Allantoate (R02425, EC 3.5.2.5). Catalysed by allantoinase: puuE (LVJ83_09990).
* Allantoate <=> (S)-Ureidoglycolate + Urea. Allantoate + H2O <=> (S)-Ureidoglycolate + Urea (R02422, EC 3.5.3.4). Catalysed by allantoicase: alc (LVJ83_09975).
* Urea <=> HCO3- + Ammonia. Urea + 2 H2O <=> HCO3- + 2 Ammonia (R13420, EC 3.5.1.5). Catalysed by urease subunit alpha: ureC (LVJ83_00955); urease subunit gamma: ureA (LVJ83_00965).
* Ammonia <=> L-Glutamine. ATP + L-Glutamate + Ammonia <=> ADP + Orthophosphate + L-Glutamine (R00253, EC 6.3.1.2). Catalysed by glutamine synthetase: glnA (LVJ83_12035).
* (S)-Allantoin <=> (R)(-)-Allantoin (R03925, EC 5.1.99.3). Catalysed by allantoin racemase: LVJ83_01530.
* Acrylic acid <=> Acrylamide. Acrylic acid + Ammonia <=> Acrylamide + H2O (R05551, EC 3.5.1.4). Catalysed by amidase: LVJ83_03260.
* O-Succinyl-L-homoserine + Hydrogen sulfide <=> L-Homocysteine + Succinate (R01288, EC 2.5.1.48, 2.5.1.-). Catalysed by cystathionine gamma-synthase: LVJ83_02240; O-succinylhomoserine sulfhydrylase: metZ (LVJ83_08505).
* 3-Oxoadipate <=> 3-Oxoadipyl-CoA. Succinyl-CoA + 3-Oxoadipate <=> Succinate + 3-Oxoadipyl-CoA (R02990, EC 2.8.3.6). Catalysed by 3-oxoadipate CoA-transferase, alpha subunit: LVJ83_07985; 3-oxoadipate CoA-transferase, beta subunit: LVJ83_07990.
* Thiosulfate <=> Sulfite. Thiosulfate + Cyanide ion <=> Sulfite + Thiocyanate (R01931, EC 2.8.1.1). Catalysed by thiosulfate/3-mercaptopyruvate sulfurtransferase: LVJ83_08025.
* D-Glucose 1-phosphate <=> UDP-glucose. UTP + D-Glucose 1-phosphate <=> Diphosphate + UDP-glucose (R00289, EC 2.7.7.9). Catalysed by UTP--glucose-1-phosphate uridylyltransferase: galU (LVJ83_04255), galU (LVJ83_12640).
* UDP-glucose <=> UDP-glucuronate. UDP-glucose + H2O + 2 NAD+ <=> UDP-glucuronate + 2 NADH + 2 H+ (R00286, EC 1.1.1.22). Catalysed by UDPglucose 6-dehydrogenase: LVJ83_12625.
* O-Phospho-L-serine <=> L-Serine. O-Phospho-L-serine + H2O <=> L-Serine + Orthophosphate (R00582, EC 3.1.3.3). Catalysed by phosphoserine phosphatase: serB (LVJ83_11710).
* Ethanol <=> Acetaldehyde. Ethanol + NADP+ <=> Acetaldehyde + NADPH + H+ (R00746, EC 1.1.1.2). Catalysed by alcohol dehydrogenase (NADP+): LVJ83_08010, LVJ83_08820.
* Ethanol <=> Acetaldehyde. Ethanol + NAD+ <=> Acetaldehyde + NADH + H+ (R00754, EC 1.1.1.1). Catalysed by S-(hydroxymethyl)glutathione dehydrogenase / alcohol dehydrogenase: LVJ83_08545; acetaldehyde dehydrogenase / alcohol dehydrogenase: adhE; alcohol dehydrogenase, propanol-preferring: adhP (LVJ83_09825).
* D-Fructose 1-phosphate <=> Glycerone phosphate. D-Fructose 1-phosphate <=> Glycerone phosphate + D-Glyceraldehyde (R02568, EC 4.1.2.13). Catalysed by fructose-bisphosphate aldolase, class II: fba.
* beta-D-Glucose <=> beta-D-Glucose 6-phosphate. ATP + beta-D-Glucose <=> ADP + beta-D-Glucose 6-phosphate (R01600, EC 2.7.1.2). Catalysed by glucokinase: LVJ83_03645.
* alpha-D-Glucose <=> alpha-D-Glucose 6-phosphate. ATP + alpha-D-Glucose <=> ADP + alpha-D-Glucose 6-phosphate (R01786, EC 2.7.1.2). Catalysed by glucokinase: LVJ83_03645.
* D-Glucose 1-phosphate <=> alpha-D-Glucose 6-phosphate (R00959, EC 5.4.2.2). Catalysed by phosphomannomutase / phosphoglucomutase: LVJ83_08390.
* Butanal <=> Butanoyl-CoA. Butanal + CoA + NAD+ <=> Butanoyl-CoA + NADH + H+ (R01172, EC 1.2.1.10). Catalysed by acetaldehyde dehydrogenase / alcohol dehydrogenase: adhE.
* Cholesterol <=> Cholest-4-en-3-one. Cholesterol + Oxygen <=> Cholest-4-en-3-one + Hydrogen peroxide (R01459, EC 1.1.3.6). Catalysed by cholesterol oxidase: LVJ83_01000.
* Pyridoxamine <=> Pyridoxal. Pyridoxamine + H2O + Oxygen <=> Pyridoxal + Ammonia + Hydrogen peroxide (R01710, EC 1.4.3.5). Catalysed by pyridoxamine 5'-phosphate oxidase: pdxH (LVJ83_06515).
* Pyridoxine <=> Pyridoxal. Pyridoxine + Oxygen <=> Pyridoxal + Hydrogen peroxide (R01711, EC 1.4.3.5). Catalysed by pyridoxamine 5'-phosphate oxidase: pdxH.
* L-Homoserine <=> O-Phospho-L-homoserine. ATP + L-Homoserine <=> ADP + O-Phospho-L-homoserine (R01771, EC 2.7.1.39). Catalysed by homoserine kinase type II: thrB (LVJ83_11705).
* O-Phospho-L-homoserine <=> L-Threonine. O-Phospho-L-homoserine + H2O <=> L-Threonine + Orthophosphate (R01466, EC 4.2.3.1). Catalysed by threonine synthase: thrC (LVJ83_05290).
* L-Threonine <=> Glycine. L-Threonine <=> Glycine + Acetaldehyde (R00751, EC 4.1.2.48). Catalysed by threonine aldolase: LVJ83_00335.
* L-Homoserine <=> L-Aspartate 4-semialdehyde. L-Homoserine + NAD+ <=> L-Aspartate 4-semialdehyde + NADH + H+ (R01773, EC 1.1.1.3). Catalysed by homoserine dehydrogenase: LVJ83_07805.
* L-Homoserine <=> L-Aspartate 4-semialdehyde. L-Homoserine + NADP+ <=> L-Aspartate 4-semialdehyde + NADPH + H+ (R01775, EC 1.1.1.3). Catalysed by homoserine dehydrogenase: LVJ83_07805.
* L-Homoserine <=> O-Succinyl-L-homoserine. Succinyl-CoA + L-Homoserine <=> CoA + O-Succinyl-L-homoserine (R01777, EC 2.3.1.46). Catalysed by homoserine O-acetyltransferase/O-succinyltransferase: LVJ83_07790.
* (S)-Lactaldehyde <=> (S)-Lactate. (S)-Lactaldehyde + NAD+ + H2O <=> (S)-Lactate + NADH + H+ (R01446, EC 1.2.1.22). Catalysed by lactaldehyde dehydrogenase / glycolaldehyde dehydrogenase: aldA.
* (S)-Lactate <=> Pyruvate. (S)-Lactate + NAD+ <=> Pyruvate + NADH + H+ (R00703, EC 1.1.1.27). Catalysed by L-lactate dehydrogenase: LVJ83_02610, LVJ83_13185.
* 4-Hydroxyphenylacetate <=> 3,4-Dihydroxyphenylacetate. 4-Hydroxyphenylacetate + Oxygen + NADH + H+ <=> 3,4-Dihydroxyphenylacetate + NAD+ + H2O (R02698, EC 1.14.14.9). Catalysed by flavin reductase (NADH): hpaC (LVJ83_01565).
* N-Succinyl-LL-2,6-diaminoheptanedioate <=> LL-2,6-Diaminoheptanedioate. N-Succinyl-LL-2,6-diaminoheptanedioate + H2O <=> Succinate + LL-2,6-Diaminoheptanedioate (R02734, EC 3.5.1.18). Catalysed by succinyl-diaminopimelate desuccinylase: dapE (LVJ83_11495).
* LL-2,6-Diaminoheptanedioate <=> meso-2,6-Diaminoheptanedioate (R02735, EC 5.1.1.7). Catalysed by diaminopimelate epimerase: dapF (LVJ83_05060).
* meso-2,6-Diaminoheptanedioate <=> L-Lysine. meso-2,6-Diaminoheptanedioate <=> L-Lysine + CO2 (R00451, EC 4.1.1.20). Catalysed by diaminopimelate decarboxylase: lysA (LVJ83_00900).
* 7-Methyl-3-oxo-6-octenoyl-CoA <=> 5-Methylhex-4-enoyl-CoA + Acetyl-CoA. 7-Methyl-3-oxo-6-octenoyl-CoA + CoA <=> 5-Methylhex-4-enoyl-CoA + Acetyl-CoA (R08091, EC 2.3.1.16). Catalysed by acetyl-CoA acyltransferase: LVJ83_01290.
* 5-Methyl-3-oxo-4-hexenoyl-CoA <=> 3-Methylcrotonyl-CoA. 5-Methyl-3-oxo-4-hexenoyl-CoA + CoA <=> 3-Methylcrotonyl-CoA + Acetyl-CoA (R08095, EC 2.3.1.16). Catalysed by acetyl-CoA acyltransferase: LVJ83_01290.
* O-Phospho-L-serine <=> 3-Phosphonooxypyruvate. O-Phospho-L-serine + 2-Oxoglutarate <=> 3-Phosphonooxypyruvate + L-Glutamate (R04173, EC 2.6.1.52). Catalysed by phosphoserine aminotransferase: serC (LVJ83_10705).
* 2,3,4,5-Tetrahydrodipicolinate <=> (2S,4S)-4-Hydroxy-2,3,4,5-tetrahydrodipicolinate. 2,3,4,5-Tetrahydrodipicolinate + NAD+ + H2O <=> (2S,4S)-4-Hydroxy-2,3,4,5-tetrahydrodipicolinate + NADH + H+ (R04198, EC 1.17.1.8). Catalysed by 4-hydroxy-tetrahydrodipicolinate reductase: dapB (LVJ83_12020).
* 2,3,4,5-Tetrahydrodipicolinate <=> (2S,4S)-4-Hydroxy-2,3,4,5-tetrahydrodipicolinate. 2,3,4,5-Tetrahydrodipicolinate + NADP+ + H2O <=> (2S,4S)-4-Hydroxy-2,3,4,5-tetrahydrodipicolinate + NADPH + H+ (R04199, EC 1.17.1.8). Catalysed by 4-hydroxy-tetrahydrodipicolinate reductase: dapB.
* 3-Chloro-cis,cis-muconate <=> Protoanemonin. 3-Chloro-cis,cis-muconate <=> Protoanemonin + Hydrochloric acid + CO2 (R05390, EC 5.5.1.1). Catalysed by muconate cycloisomerase: LVJ83_07930.
* Protoanemonin <=> cis-Acetylacrylate. Protoanemonin + H2O <=> cis-Acetylacrylate (R05510, EC 3.1.1.45). Catalysed by carboxymethylenebutenolidase: LVJ83_02615.
* 2,3,4,5-Tetrahydrodipicolinate <=> N-Succinyl-2-L-amino-6-oxoheptanedioate. Succinyl-CoA + 2,3,4,5-Tetrahydrodipicolinate + H2O <=> CoA + N-Succinyl-2-L-amino-6-oxoheptanedioate (R04365, EC 2.3.1.117). Catalysed by 2,3,4,5-tetrahydropyridine-2,6-dicarboxylate N-succinyltransferase: dapD (LVJ83_11995).
* N-Succinyl-LL-2,6-diaminoheptanedioate <=> N-Succinyl-2-L-amino-6-oxoheptanedioate. N-Succinyl-LL-2,6-diaminoheptanedioate + 2-Oxoglutarate <=> N-Succinyl-2-L-amino-6-oxoheptanedioate + L-Glutamate (R04475, EC 2.6.1.17). Catalysed by acetylornithine/N-succinyldiaminopimelate aminotransferase: LVJ83_05920; N-succinyldiaminopimelate aminotransferase: dapC (LVJ83_03935).
* cis-4-Carboxymethylenebut-2-en-4-olide <=> 2-Maleylacetate. cis-4-Carboxymethylenebut-2-en-4-olide + H2O <=> 2-Maleylacetate (R03893, EC 3.1.1.45). Catalysed by carboxymethylenebutenolidase: LVJ83_02615.
* Chloroacetaldehyde <=> Chloroacetic acid. Chloroacetaldehyde + NAD+ + H2O <=> Chloroacetic acid + NADH + H+ (R05286, EC 1.2.1.3). Catalysed by aldehyde dehydrogenase (NAD+): LVJ83_09560, LVJ83_10290.
* 4-Methylmuconolactone <=> 3-Methyl-cis,cis-hexadienedioate (R05300, EC 5.5.1.1). Catalysed by muconate cycloisomerase: LVJ83_07930.
* trans-3-Chloro-2-propene-1-ol <=> trans-3-Chloroallyl aldehyde. trans-3-Chloro-2-propene-1-ol + NAD+ <=> trans-3-Chloroallyl aldehyde + NADH + H+ (R05233, EC 1.1.1.1). Catalysed by S-(hydroxymethyl)glutathione dehydrogenase / alcohol dehydrogenase: LVJ83_08545; acetaldehyde dehydrogenase / alcohol dehydrogenase: adhE; alcohol dehydrogenase, propanol-preferring: adhP.
* trans-3-Chloroallyl aldehyde <=> trans-3-Chloroacrylic acid. trans-3-Chloroallyl aldehyde + H2O <=> trans-3-Chloroacrylic acid + 2 H+ (R05237, EC 1.2.1.3). Catalysed by aldehyde dehydrogenase (NAD+): LVJ83_09560, LVJ83_10290.
* cis-3-Chloro-2-propene-1-ol <=> cis-3-Chloroallyl aldehyde. cis-3-Chloro-2-propene-1-ol + NAD+ <=> cis-3-Chloroallyl aldehyde + NADH + H+ (R05234, EC 1.1.1.1). Catalysed by S-(hydroxymethyl)glutathione dehydrogenase / alcohol dehydrogenase: LVJ83_08545; acetaldehyde dehydrogenase / alcohol dehydrogenase: adhE; alcohol dehydrogenase, propanol-preferring: adhP.
* cis-3-Chloroallyl aldehyde <=> cis-3-Chloroacrylic acid. cis-3-Chloroallyl aldehyde + H2O <=> cis-3-Chloroacrylic acid + 2 H+ (R05238, EC 1.2.1.3). Catalysed by aldehyde dehydrogenase (NAD+): LVJ83_09560, LVJ83_10290.
* Benzoylacetyl-CoA <=> Benzoyl-CoA. Benzoylacetyl-CoA + CoA <=> Benzoyl-CoA + Acetyl-CoA (R05506, EC 2.3.1.16). Catalysed by acetyl-CoA acyltransferase: LVJ83_01290.
* 4-Chlorocatechol <=> 3-Chloro-cis,cis-muconate. 4-Chlorocatechol + Oxygen <=> 3-Chloro-cis,cis-muconate (R04258, EC 1.13.11.1). Catalysed by catechol 1,2-dioxygenase: catA.
* cis-2-Chloro-4-carboxymethylenebut-2-en-1,4-olide <=> 2-Chloromaleylacetate. cis-2-Chloro-4-carboxymethylenebut-2-en-1,4-olide + H2O <=> 2-Chloromaleylacetate (R05511, EC 3.1.1.45). Catalysed by carboxymethylenebutenolidase: LVJ83_02615.
* trans-4-Carboxymethylenebut-2-en-4-olide <=> 2-Maleylacetate. trans-4-Carboxymethylenebut-2-en-4-olide + H2O <=> 2-Maleylacetate (R06838, EC 3.1.1.45). Catalysed by carboxymethylenebutenolidase: LVJ83_02615.
* 2,5-Dichloro-carboxymethylenebut-2-en-4-olide <=> 2,5-Dichloro-4-oxohex-2-enedioate. 2,5-Dichloro-carboxymethylenebut-2-en-4-olide + H2O <=> 2,5-Dichloro-4-oxohex-2-enedioate (R06835, EC 3.1.1.45). Catalysed by carboxymethylenebutenolidase: LVJ83_02615.
* 1-Hydroxymethylnaphthalene <=> 1-Naphthaldehyde. 1-Hydroxymethylnaphthalene + NAD+ <=> 1-Naphthaldehyde + NADH + H+ (R06917, EC 1.1.1.1). Catalysed by S-(hydroxymethyl)glutathione dehydrogenase / alcohol dehydrogenase: LVJ83_08545; acetaldehyde dehydrogenase / alcohol dehydrogenase: adhE; alcohol dehydrogenase, propanol-preferring: adhP.
* (2-Naphthyl)methanol <=> 2-Naphthaldehyde. (2-Naphthyl)methanol + NAD+ <=> 2-Naphthaldehyde + NADH + H+ (R06927, EC 1.1.1.1). Catalysed by S-(hydroxymethyl)glutathione dehydrogenase / alcohol dehydrogenase: LVJ83_08545; acetaldehyde dehydrogenase / alcohol dehydrogenase: adhE; alcohol dehydrogenase, propanol-preferring: adhP.
* 2-Phenylacetamide <=> Phenylacetic acid. 2-Phenylacetamide + H2O <=> Phenylacetic acid + Ammonia (R02540, EC 3.5.1.4). Catalysed by amidase: LVJ83_03260.
* Benzamide <=> Benzoate. Benzamide + H2O <=> Benzoate + Ammonia (R05590, EC 3.5.1.4). Catalysed by amidase: LVJ83_03260.
* 2-Fluorobenzoate <=> 2-Fluorocyclohexadiene-cis,cis-1,2-diol-1-carboxylate. 2-Fluorobenzoate + NADH + H+ + Oxygen <=> 2-Fluorocyclohexadiene-cis,cis-1,2-diol-1-carboxylate + NAD+ (R08100, EC 1.14.12.10). Catalysed by benzoate/toluate 1,2-dioxygenase subunit alpha: benA; benzoate/toluate 1,2-dioxygenase subunit beta: benB; benzoate/toluate 1,2-dioxygenase reductase component: LVJ83_07955.
* 2-Fluorobenzoate <=> 6-Fluorocyclohexadiene-cis,cis-1,2-diol-1-carboxylate. 2-Fluorobenzoate + NADH + H+ + Oxygen <=> 6-Fluorocyclohexadiene-cis,cis-1,2-diol-1-carboxylate + NAD+ (R08101, EC 1.14.12.10). Catalysed by benzoate/toluate 1,2-dioxygenase subunit alpha: benA; benzoate/toluate 1,2-dioxygenase subunit beta: benB; benzoate/toluate 1,2-dioxygenase reductase component: LVJ83_07955.
* 3-Fluorocatechol <=> 2-Fluoro-cis,cis-muconate. 3-Fluorocatechol + Oxygen <=> 2-Fluoro-cis,cis-muconate (R08114, EC 1.13.11.1). Catalysed by catechol 1,2-dioxygenase: catA.
* 5-Fluoromuconolactone <=> 2-Maleylacetate. 5-Fluoromuconolactone + H2O <=> 2-Maleylacetate + Hydrofluoric acid (R08120, EC 3.1.1.45). Catalysed by carboxymethylenebutenolidase: LVJ83_02615.
* 4-Fluorocatechol <=> 3-Fluoro-cis,cis-muconate. 4-Fluorocatechol + Oxygen <=> 3-Fluoro-cis,cis-muconate (R08115, EC 1.13.11.1). Catalysed by catechol 1,2-dioxygenase: catA.
* 3-Fluoro-cis,cis-muconate <=> 4-Fluoromuconolactone (R08116, EC 5.5.1.1). Catalysed by muconate cycloisomerase: LVJ83_07930.
* 4-Fluoromuconolactone <=> 2-Maleylacetate. 4-Fluoromuconolactone + H2O <=> 2-Maleylacetate + Hydrofluoric acid (R08121, EC 3.1.1.45). Catalysed by carboxymethylenebutenolidase: LVJ83_02615.
* 3-Fluorobenzoate <=> 3-Fluorocyclohexadiene-cis,cis-1,2-diol-1-carboxylate. 3-Fluorobenzoate + NADH + Oxygen + H+ <=> 3-Fluorocyclohexadiene-cis,cis-1,2-diol-1-carboxylate + NAD+ (R08108, EC 1.14.12.10). Catalysed by benzoate/toluate 1,2-dioxygenase subunit alpha: benA; benzoate/toluate 1,2-dioxygenase subunit beta: benB; benzoate/toluate 1,2-dioxygenase reductase component: LVJ83_07955.
* 3-Fluorocyclohexadiene-cis,cis-1,2-diol-1-carboxylate <=> 3-Fluorocatechol. 3-Fluorocyclohexadiene-cis,cis-1,2-diol-1-carboxylate + NAD+ <=> 3-Fluorocatechol + NADH + CO2 + H+ (R08111, EC 1.3.1.25). Catalysed by dihydroxycyclohexadiene carboxylate dehydrogenase: LVJ83_07960.
* 3-Fluorobenzoate <=> 5-Fluorocyclohexadiene-cis,cis-1,2-diol-1-carboxylate. 3-Fluorobenzoate + NADH + H+ + Oxygen <=> 5-Fluorocyclohexadiene-cis,cis-1,2-diol-1-carboxylate + NAD+ (R08109, EC 1.14.12.10). Catalysed by benzoate/toluate 1,2-dioxygenase subunit alpha: benA; benzoate/toluate 1,2-dioxygenase subunit beta: benB; benzoate/toluate 1,2-dioxygenase reductase component: LVJ83_07955.
* 5-Fluorocyclohexadiene-cis,cis-1,2-diol-1-carboxylate <=> 4-Fluorocatechol. 5-Fluorocyclohexadiene-cis,cis-1,2-diol-1-carboxylate + NAD+ <=> 4-Fluorocatechol + NADH + CO2 + H+ (R08112, EC 1.3.1.25). Catalysed by dihydroxycyclohexadiene carboxylate dehydrogenase: LVJ83_07960.
* 4-Fluorobenzoate <=> 4-Fluorocyclohexadiene-cis,cis-1,2-diol-1-carboxylate. 4-Fluorobenzoate + NADH + H+ + Oxygen <=> 4-Fluorocyclohexadiene-cis,cis-1,2-diol-1-carboxylate + NAD+ (R08110, EC 1.14.12.10). Catalysed by benzoate/toluate 1,2-dioxygenase subunit alpha: benA; benzoate/toluate 1,2-dioxygenase subunit beta: benB; benzoate/toluate 1,2-dioxygenase reductase component: LVJ83_07955.
* 4-Fluorocyclohexadiene-cis,cis-1,2-diol-1-carboxylate <=> 4-Fluorocatechol. 4-Fluorocyclohexadiene-cis,cis-1,2-diol-1-carboxylate + NAD+ <=> 4-Fluorocatechol + NADH + CO2 + H+ (R08113, EC 1.3.1.25). Catalysed by dihydroxycyclohexadiene carboxylate dehydrogenase: LVJ83_07960.
* Tetrachlorocatechol <=> Tetrachloro-cis,cis-muconate. Tetrachlorocatechol + Oxygen <=> Tetrachloro-cis,cis-muconate (R09134, EC 1.13.11.1). Catalysed by catechol 1,2-dioxygenase: catA.
* 2,3,5-Trichlorodienelactone <=> 2,3,5-Trichloromaleylacetate. 2,3,5-Trichlorodienelactone + H2O <=> 2,3,5-Trichloromaleylacetate (R09136, EC 3.1.1.45). Catalysed by carboxymethylenebutenolidase: LVJ83_02615.
* 3-Chloro-2-methyldienelactone <=> 3-Chloro-2-methylmaleylacetate. 3-Chloro-2-methyldienelactone + H2O <=> 3-Chloro-2-methylmaleylacetate (R09220, EC 3.1.1.45). Catalysed by carboxymethylenebutenolidase: LVJ83_02615.
* 2-Chloro-5-methyl-cis-dienelactone <=> 2-Chloro-5-methylmaleylacetate. 2-Chloro-5-methyl-cis-dienelactone + H2O <=> 2-Chloro-5-methylmaleylacetate (R09222, EC 3.1.1.45). Catalysed by carboxymethylenebutenolidase: LVJ83_02615.
* 3,24-Dioxocholest-4-en-26-oyl-CoA <=> 3-Oxochol-4-en-24-oyl-CoA. 3,24-Dioxocholest-4-en-26-oyl-CoA + CoA <=> 3-Oxochol-4-en-24-oyl-CoA + Propanoyl-CoA (R13467, EC 2.3.1.16). Catalysed by acetyl-CoA acyltransferase: LVJ83_01290.
* 3,22-Dioxochol-4-en-24-oyl-CoA <=> 3-Oxopregnene-20-carboxyl-CoA. 3,22-Dioxochol-4-en-24-oyl-CoA + CoA <=> 3-Oxopregnene-20-carboxyl-CoA + Acetyl-CoA (R13471, EC 2.3.1.16). Catalysed by acetyl-CoA acyltransferase: LVJ83_01290.
* 3-[(3aS,4S,5R,7aS)-5-Hydroxy-7a-methyl-1-oxooctahydro-1H-inden-4-yl]-3-oxopropanoyl-CoA <=> (3aS,4S,5R,7aS)-5-Hydroxy-7a-methyl-1-oxooctahydro-1H-indene-4-carboxyl-CoA + Acetyl-CoA. 3-[(3aS,4S,5R,7aS)-5-Hydroxy-7a-methyl-1-oxooctahydro-1H-inden-4-yl]-3-oxopropanoyl-CoA + CoA <=> (3aS,4S,5R,7aS)-5-Hydroxy-7a-methyl-1-oxooctahydro-1H-indene-4-carboxyl-CoA + Acetyl-CoA (R13479, EC 2.3.1.16). Catalysed by acetyl-CoA acyltransferase: LVJ83_01290.
* 9-Carboxy-6-methyl-3,7-dioxononanoyl-CoA <=> 7-Carboxy-4-methyl-5-oxoheptanoyl-CoA. 9-Carboxy-6-methyl-3,7-dioxononanoyl-CoA + CoA <=> 7-Carboxy-4-methyl-5-oxoheptanoyl-CoA + Acetyl-CoA (R13483, EC 2.3.1.16). Catalysed by acetyl-CoA acyltransferase: LVJ83_01290.

[Other genes on the map]
* fdx (LVJ83_06455): ferredoxin, 2Fe-2S [K04755]

[Modules complete in this genome]
* Pentose phosphate pathway (Pentose phosphate cycle) (M00004)
* Pentose phosphate pathway, oxidative phase, glucose-6P => ribulose-5P (M00006)
* Pentose phosphate pathway, non-oxidative phase, fructose-6P => ribose-5P (M00007)
* Entner-Doudoroff pathway, glucose-6P => glyceraldehyde-3P + pyruvate (M00008)
* Dissimilatory nitrate reduction, nitrate => ammonia (M00530)
* Benzoate degradation, benzoate => catechol / methylbenzoate => methylcatechol (M00551)
* Catechol ortho-cleavage, catechol => 3-oxoadipate (M00568)
* Phosphate acetyltransferase-acetate kinase pathway, acetyl-CoA => acetate (M00579)
* CAM (Crassulacean acid metabolism), dark (M00168)
* Methylcitrate cycle (M00982)

[Related pathways]
* Glycolysis / Gluconeogenesis; Citrate cycle (TCA cycle); Pentose phosphate pathway; Fructose and mannose metabolism; Ascorbate and aldarate metabolism; Purine metabolism; Glycine, serine and threonine metabolism; Lysine biosynthesis; Lysine degradation; Tyrosine metabolism; Phenylalanine metabolism; Chlorocyclohexane and chlorobenzene degradation; Benzoate degradation; Fluorobenzoate degradation; Inositol phosphate metabolism; Pyruvate metabolism; Xylene degradation; Toluene degradation; Chloroalkane and chloroalkene degradation; Naphthalene degradation; Aminobenzoate degradation; Glyoxylate and dicarboxylate metabolism; Styrene degradation; Methane metabolism; Carbon fixation by Calvin cycle; Other carbon fixation pathways; Vitamin B6 metabolism; Nicotinate and nicotinamide metabolism; Pinene, camphor and geraniol degradation; Nitrogen metabolism; Sulfur metabolism
